Path2Models BMID000000140801: Reactions with no subsystem (part 3 of 4)
Organism: Nitratiruptor sp. (strain SB155-2)
518 reactions and 294 genes.

reaction | equation | compartment | EC | gene rule | PMID
MNXR37201_i | holo-[acyl-carrier protein] + Kdo2-lipid A(6-) <=> (KDO)2-(lauroyl)-lipid IVA + a myristoyl-[acp] | intracellular | 2.3.1.- | - | -
MNXR63797_i | H(+) + a myristoyl-[acp] + malonyl-CoA <=> CoA + CO(2) + a 3-oxo-palmitoyl-[acp] | intracellular | 2.3.1.41 | MetaCyc_GHA5_335_MONOMER or MetaCyc_GHA5_419_MONOMER | -
MNXR37885_i | CO(2) + a 3-oxo-palmitoyl-[acp] + holo-[acyl-carrier protein] <=> a myristoyl-[acp] + a malonyl-[acp] | intracellular | 2.3.1.41 | MetaCyc_GHA5_335_MONOMER or MetaCyc_GHA5_419_MONOMER | -
MNXR23953_i | H(+) + NADH(2-) + a trans tetradec-2-enoyl-[acp] <=> a myristoyl-[acp] + NAD(+) | intracellular | 1.3.1.9 | MetaCyc_GHA5_1534_MONOMER | -
MNXR21100_i | H(+) + NADH(2-) + 3-methoxy-4-hydroxyphenylglycolaldehyde <=> 3-methoxy-4-hydroxyphenylglycol + NAD(+) | intracellular | 1.1.1.1 | MetaCyc_GHA5_1804_MONOMER | -
MNXR22914_i | H(+) + NADH(2-) + 3-methylthiopropanal <=> 3-methylthiopropanol + NAD(+) | intracellular | 1.1.1.1 | MetaCyc_GHA5_1804_MONOMER | -
MNXR8926_i: Secondary_alcohol:NAD+ oxidoreductase | H(+) + NADH(2-) + ketone <=> a secondary alcohol + NAD(+) | intracellular | 1.1.1.1, 1.1.1.- | MetaCyc_GHA5_1804_MONOMER | -
RXN66-479 | phytenal: C20H38O + NAD(+) + H2O <=> phytenate: C20H37O2 + NADH(2-) + 2 H(+) | intracellular | - | - | -
MNXR62675_i | H(+) + NADH(2-) + propanoyl-CoA <=> CoA + NAD(+) + propanal | intracellular | 1.2.1.- | - | -
RXN66-478 | phytol + NAD(+) <=> phytenal: C20H38O + NADH(2-) + H(+) | intracellular | - | MetaCyc_GHA5_1804_MONOMER | -
MNXR16261_i: 3-Methylbutanol:NAD(P) oxidoreductase | H(+) + NADH(2-) + 3-methylbutanal <=> isoamylol + NAD(+) | intracellular | 1.1.1.1, 1.1.1.265 | MetaCyc_GHA5_1804_MONOMER | -
MNXR22689_i | H(+) + NADH(2-) + 3-indoleglycolaldehyde <=> NAD(+) + indole-3-glycol | intracellular | 1.1.1.1 | MetaCyc_GHA5_1804_MONOMER | -
MNXR22890_i | H(+) + NADH(2-) + isobutyraldehyde <=> isobutanol + NAD(+) | intracellular | 1.1.1.1 | MetaCyc_GHA5_1804_MONOMER | -
MNXR23934_i | H(+) + NADH(2-) + a trans-octadec-2-enoyl-[acp] <=> a stearoyl-[acp] + NAD(+) | intracellular | 1.3.1.9 | MetaCyc_GHA5_1534_MONOMER | -
MNXR22908_i | H(+) + NADH(2-) + 2-methylbutanal <=> 2-methylbutan-1-ol + NAD(+) | intracellular | 1.1.1.1 | MetaCyc_GHA5_1804_MONOMER | -
MNXR23949_i | H(+) + NADH(2-) + a trans hex-2-enoyl-[acp] <=> a hexanoyl-[acp] + NAD(+) | intracellular | 1.3.1.9 | - | -
MNXR63793_i | H(+) + a hexanoyl-[acp] + malonyl-CoA <=> CoA + CO(2) + a 3-oxo-octanoyl-[acp] | intracellular | 2.3.1.41 | MetaCyc_GHA5_335_MONOMER or MetaCyc_GHA5_419_MONOMER | -
MNXR37881_i | CO(2) + a 3-oxo-octanoyl-[acp] + holo-[acyl-carrier protein] <=> a malonyl-[acp] + a hexanoyl-[acp] | intracellular | 2.3.1.41 | - | -
MNXR64009_i | a cis-delta17-C36:1-[acp] + a malonyl-[acp] <=> a cis-delta19-3-oxo-C38:1-[acp] + CO(2) + holo-[acyl-carrier protein] | intracellular | 2.3.1.41 | MetaCyc_GHA5_335_MONOMER or MetaCyc_GHA5_419_MONOMER | -
MNXR64012_i | H(+) + a cis-delta19-3-oxo-C38:1-[acp] + NADPH <=> a cis-delta19-3-hydroxyC38:1-[acp] + NADP(+) | intracellular | 1.1.1.100 | - | -
MNXR64024_i | H(+) + a cis,cis-delta5,23-3-oxo-C42:2-[acp] + NADPH <=> a cis,cis-delta5,23-3-hydroxyC42:2-[acp] + NADP(+) | intracellular | 1.1.1.100 | MetaCyc_GHA5_333_MONOMER | -
MNXR64091_i | H(+) + a cis,cis-delta19,31-3-oxo-C50:2-[acp] + NADPH <=> a cis,cis-delta19,31-3-hydroxyC50:2-[acp] + NADP(+) | intracellular | 1.1.1.100 | MetaCyc_GHA5_333_MONOMER | -
MNXR21510_i | H(+) + a 3-oxo-pimelyl-[acp] methyl ester + NADPH <=> a 3R-hydroxypimelyl-[acp] methyl ester + NADP(+) | intracellular | 1.1.1.100 | - | -
MNXR21511_i | a 3R-hydroxypimelyl-[acp] methyl ester <=> an enoylpimelyl-[acp] methyl ester + H2O | intracellular | 4.2.1.59 | - | -
MNXR64040_i | H(+) + a cis,cis-delta7,19-3-oxo-C38:2-[acp] + NADPH <=> a cis,cis-delta7,19-3-hydroxyC38:2-[acp] + NADP(+) | intracellular | 1.1.1.100 | MetaCyc_GHA5_333_MONOMER | -
MNXR64074_i | H(+) + a cis,cis-delta21,39-3-oxo-C58:2-[acp] + NADPH <=> a cis,cis-delta21,39-3-hydroxyC58:2-[acp] + NADP(+) | intracellular | 1.1.1.100 | MetaCyc_GHA5_333_MONOMER | -
MNXR64085_i | H(+) + a cis,cis-delta11,29-3-oxo-C48:2-[acp] + NADPH <=> a cis,cis-delta11,29-3-hydroxy C48:2-[acp] + NADP(+) | intracellular | 1.1.1.100 | MetaCyc_GHA5_333_MONOMER | -
MNXR20965_i | H(+) + a 3-oxo-cis-Δ7-tetradecenoyl-[acp] + NADPH <=> a 3R-hydroxy cis Δ7-tetradecenoyl-[acp] + NADP(+) | intracellular | 1.1.1.100 | MetaCyc_GHA5_333_MONOMER | -
MNXR20966_i | a 3R-hydroxy cis Δ7-tetradecenoyl-[acp] <=> a trans-Δ3-cis-Δ7-tetradecenoyl-[acp] + H2O | intracellular | 4.2.1.59 | - | -
MNXR23892_i | H(+) + a 3-oxo-cis-vaccenoyl-[acp] + NADPH <=> a (R)-3-hydroxy-cis-vaccenoyl-[acp] + NADP(+) | intracellular | 1.1.1.100 | - | -
MNXR23893_i | a (R)-3-hydroxy-cis-vaccenoyl-[acp] <=> a cis-vaccen-2-enoyl-[acp] + H2O | intracellular | 4.2.1.59 | - | -
MNXR64031_i | H(+) + a cis,cis-delta13,25-3-oxo-C44:2-[acp] + NADPH <=> a cis,cis-delta13,25-3-hydroxyC44:2-[acp] + NADP(+) | intracellular | 1.1.1.100 | MetaCyc_GHA5_333_MONOMER | -
MNXR64043_i | H(+) + a cis-delta21-3-oxo-C40:1-[acp] + NADPH <=> a cis-delta21-3-hydroxyC40:1-[acp] + NADP(+) | intracellular | 1.1.1.100 | - | -
MNXR23882_i | H(+) + NADPH + a 3-oxo-palmitoyl-[acp] <=> an (R)-3-hydroxypalmitoyl-[acp] + NADP(+) | intracellular | 1.1.1.100 | - | -
MNXR20008_i | H2O + a trans hexadecenoyl-[acp] <=> an (R)-3-hydroxypalmitoyl-[acp] | intracellular | 4.2.1.59 | - | -
MNXR64021_i | H(+) + a cis-delta11-3-oxo-C30:1-[acp] + NADPH <=> a cis-delta11-3-hydroxyC30:1-[acp] + NADP(+) | intracellular | 1.1.1.100 | - | -
MNXR64035_i | H(+) + a cis-delta9-3-oxo-C28:1-[acp] + NADPH <=> a cis-delta9-3-hydroxyC28:1-[acp] + NADP(+) | intracellular | 1.1.1.100 | - | -
MNXR64079_i | H(+) + a cis,cis-delta17,29-3-oxo-C48:2-[acp] + NADPH <=> a cis,cis-delta17,29-3-hydroxyC48:2-[acp] + NADP(+) | intracellular | 1.1.1.100 | MetaCyc_GHA5_333_MONOMER | -
MNXR3146_i | H(+) + (S)-2-hydroxy-2-ethyl-3-oxobutanoate + NADPH <=> (2R,3R)-2,3-dihydroxy-3-methylpentanoate + NADP(+) | intracellular | 1.1.1.86 | MetaCyc_GHA5_1200_MONOMER | -
MNXR64020_i | a cis-delta11-3-oxo-C30:1-[acp] + CO(2) + holo-[acyl-carrier protein] <=> a cis-delta9-C28:1-[acp] + a malonyl-[acp] | intracellular | 2.3.1.41 | MetaCyc_GHA5_335_MONOMER or MetaCyc_GHA5_419_MONOMER | -
MNXR64045_i | a cis-delta5-C24:1-[acp] + a malonyl-[acp] <=> a cis-delta7-3-oxo-C26:1-[acp] + CO(2) + holo-[acyl-carrier protein] | intracellular | 2.3.1.41 | MetaCyc_GHA5_335_MONOMER or MetaCyc_GHA5_419_MONOMER | -
MNXR64034_i | a cis-delta11-C30:1-[acp] + a malonyl-[acp] <=> a cis-delta13-3-oxo-C32:1-[acp] + CO(2) + holo-[acyl-carrier protein] | intracellular | 2.3.1.41 | MetaCyc_GHA5_335_MONOMER or MetaCyc_GHA5_419_MONOMER | -
MNXR64047_i | a cis-delta13-C32:1-[acp] + a malonyl-[acp] <=> a cis-delta15-3-oxo-C34:1-[acp] + CO(2) + holo-[acyl-carrier protein] | intracellular | 2.3.1.41 | MetaCyc_GHA5_335_MONOMER or MetaCyc_GHA5_419_MONOMER | -
MNXR64038_i | a cis-docos-3-enoyl-[acp] + a malonyl-[acp] <=> a cis-delta5-3-oxo-C24:1-[acp] + CO(2) + holo-[acyl-carrier protein] | intracellular | 2.3.1.41 | MetaCyc_GHA5_335_MONOMER or MetaCyc_GHA5_419_MONOMER | -
MNXR37884_i | CO(2) + a 3-oxo-myristoyl-[acp] + holo-[acyl-carrier protein] <=> a dodecanoyl-[acp] + a malonyl-[acp] | intracellular | 2.3.1.41 | - | -
MNXR24531_i | CoA + CO(2) + a 3-oxo-behenoyl-[acp] <=> icosanoyl-CoA(4-) + a malonyl-[acp] | intracellular | 2.3.1.41 | MetaCyc_GHA5_335_MONOMER or MetaCyc_GHA5_419_MONOMER | -
MNXR37882_i | CO(2) + a 3-oxo-decanoyl-[acp] + holo-[acyl-carrier protein] <=> an octanoyl-[acp] + a malonyl-[acp] | intracellular | 2.3.1.41 | - | -
MNXR63794_i | H(+) + an octanoyl-[acp] + malonyl-CoA <=> CoA + CO(2) + a 3-oxo-decanoyl-[acp] | intracellular | 2.3.1.41 | MetaCyc_GHA5_335_MONOMER or MetaCyc_GHA5_419_MONOMER | -
MNXR63796_i | H(+) + a dodecanoyl-[acp] + malonyl-CoA <=> CoA + CO(2) + a 3-oxo-myristoyl-[acp] | intracellular | 2.3.1.41 | MetaCyc_GHA5_335_MONOMER or MetaCyc_GHA5_419_MONOMER | -
MNXR61508_i | CO(2) + a 3-oxoacyl-[acp] + holo-[acyl-carrier protein] <=> a malonyl-[acp] + acyl-[acyl-carrier protein] | intracellular | 2.3.1.41 | MetaCyc_GHA5_335_MONOMER or MetaCyc_GHA5_419_MONOMER | -
MNXR47463_i | CO(2) + an acetoacetyl-[acp] + holo-[acyl-carrier protein] <=> acetyl-[acyl-carrier protein] + a malonyl-[acp] | intracellular | 2.3.1.41 | - | -
MNXR37883_i | CO(2) + a 3-oxo-dodecanoyl-[acp] + holo-[acyl-carrier protein] <=> a decanoyl-[acp] + a malonyl-[acp] | intracellular | 2.3.1.41 | - | -
MNXR63795_i | H(+) + a decanoyl-[acp] + malonyl-CoA <=> CoA + CO(2) + a 3-oxo-dodecanoyl-[acp] | intracellular | 2.3.1.41 | MetaCyc_GHA5_335_MONOMER or MetaCyc_GHA5_419_MONOMER | -
MNXR63792_i | H(+) + a butyryl-[acp] + malonyl-CoA <=> CoA + CO(2) + a 3-oxo-hexanoyl-[acp] | intracellular | 2.3.1.41 | MetaCyc_GHA5_335_MONOMER or MetaCyc_GHA5_419_MONOMER | -
MNXR37880_i | CO(2) + a 3-oxo-hexanoyl-[acp] + holo-[acyl-carrier protein] <=> a butyryl-[acp] + a malonyl-[acp] | intracellular | 2.3.1.41 | - | -
MNXR23948_i | H(+) + NADH(2-) + a crotonyl-[acp] <=> a butyryl-[acp] + NAD(+) | intracellular | 1.3.1.9 | MetaCyc_GHA5_1534_MONOMER | -
MNXR23952_i | H(+) + NADH(2-) + a trans dodec-2-enoyl-[acp] <=> a dodecanoyl-[acp] + NAD(+) | intracellular | 1.3.1.9 | - | -
MNXR23951_i | H(+) + NADH(2-) + a trans-Δ2-decenoyl-[acp] <=> a decanoyl-[acp] + NAD(+) | intracellular | 1.3.1.9 | - | -
MNXR23954_i | H(+) + NADH(2-) + a trans hexadecenoyl-[acp] <=> a palmitoyl-[acp] + NAD(+) | intracellular | 1.3.1.9 | - | -
MNXR56671_i: acyl-[acyl-carrier-protein]:NAD+ oxidoreductase | H(+) + NADH(2-) + a trans-2-enoyl-[acyl-carrier protein] <=> NAD(+) + acyl-[acyl-carrier protein] | intracellular | 1.3.1.9 | MetaCyc_GHA5_1534_MONOMER | -
RXN-13835 | acyl-[acyl-carrier protein] + a reduced flavodoxin + dioxygen <=> a 7-hydroxy-long-chain acyl-[acp]: + an oxidized flavodoxin + H2O | intracellular | - | - | -
MNXR24366_i | H2O + dGTP(3-) + an oxidized flavodoxin <=> a reduced flavodoxin + GTP | intracellular | - | - | -
MNXR24363_i | H2O + dCTP(3-) + an oxidized flavodoxin <=> a reduced flavodoxin + CTP(3-) | intracellular | - | - | -
MNXR24364_i | H2O + an oxidized flavodoxin + dUTP(3-) <=> UTP (3-) + a reduced flavodoxin | intracellular | - | - | -
RXN-13836 | a 7-hydroxy-long-chain acyl-[acp]: + a reduced flavodoxin + dioxygen <=> a 7,8-dihydroxy-long-chain acyl-[acp]: + an oxidized flavodoxin + H2O | intracellular | - | - | -
MNXR24365_i | H2O + dATP + an oxidized flavodoxin <=> ATP + a reduced flavodoxin | intracellular | - | - | -
MNXR49917_i | S-adenosyl-L-methionine + a reduced flavodoxin + a [formate C acetyltransferase]-glycine <=> a [formate C acetyltransferase]-glycin -2-yl radical + a flavodoxin semiquinone + 5'-deoxyadenosine + L-methionine zwitterion | intracellular | 1.97.1.4 | MetaCyc_GHA5_1797_MONOMER or MetaCyc_GHA5_1798_MONOMER | -
MNXR63932_i | H(+) + a 1,2-diacylglycerol-3-phosphate + CTP(3-) <=> diphosphate(3-) + a CDP-2,3,4-saturated-diacylglycerol | intracellular | 2.7.7.41 | MetaCyc_GHA5_1712_MONOMER | -
MNXR62726_i | diphosphate(3-) + AMP + eicosapentaenoyl-CoA <=> CoA + all-cis-5,8,11,14,17-icosapentaenoate + ATP | intracellular | 6.2.1.3 | MetaCyc_GHA5_563_MONOMER | -
MNXR1994_i | caprate + CoA + ATP <=> diphosphate(3-) + AMP + decanoyl-CoA | intracellular | 6.2.1.3 | - | -
RXN66-483 | a 2-methyl branched 2,3,4-saturated fatty acid: + CoA + ATP <=> a 2-methyl branched 2,3,4-saturated fatty acyl-CoA: + diphosphate(3-) + AMP | intracellular | - | - | -
MNXR2015_i | diphosphate(3-) + AMP + linoleoyl-CoA(4-) <=> CoA + linoleate + ATP | intracellular | 6.2.1.3 | MetaCyc_GHA5_563_MONOMER | -
MNXR64141_i | diphosphate(3-) + AMP + a 3-methyl-branched 2,3,4-saturated fatty acyl-CoA <=> CoA + ATP + a 3-methyl-branched 2,3,4-saturated fatty acid | intracellular | 6.2.1.- | - | -
MNXR22988_i | diphosphate(3-) + AMP + acyl-CoA <=> CoA + ATP + oleate | intracellular | 6.2.1.3 | MetaCyc_GHA5_563_MONOMER | -
MNXR2010_i | diphosphate(3-) + AMP + oleoyl-CoA(4-) <=> CoA + ATP + oleate | intracellular | 6.2.1.3 | MetaCyc_GHA5_563_MONOMER | -
MNXR55353_i | diphosphate(3-) + (Z)-15-tetracosenoyl-CoA + AMP <=> CoA + ATP + nervonate | intracellular | 6.2.1.3 | MetaCyc_GHA5_563_MONOMER | -
MNXR2041_i | diphosphate(3-) + AMP + octanoyl-CoA(4-) <=> CoA + ATP + octanoate | intracellular | 6.2.1.2, 6.2.1.3 | - | -
RXN66-480 | phytenate: C20H37O2 + ATP + CoA <=> phytenoyl-CoA: C41H68N7O17P3S + AMP + diphosphate(3-) | intracellular | - | MetaCyc_GHA5_563_MONOMER | -
RXN66-484 | pristanate + CoA + ATP <=> pristanoyl-CoA + diphosphate(3-) + AMP | intracellular | - | - | -
MNXR22341_i | diphosphate(3-) + AMP + 3-[(3aS,4S,7aS)-7a-methyl-1,5-dioxo-octahydro-1H-inden-4-yl]propanoyl-CoA <=> CoA + ATP + 9,17-dioxo-1,2,3,4,10,19-hexanorandrostan-5-oate | intracellular | 6.2.1.3 | MetaCyc_GHA5_563_MONOMER | -
MNXR62670_i | 2 H(+) + 3-oxocholest-4-en-26-oate + CoA + ATP <=> diphosphate(3-) + AMP + 3-oxocholest-4-en-26-oyl-CoA | intracellular | 6.2.1.3 | MetaCyc_GHA5_563_MONOMER | -
MNXR21418_i | a carboxy-adenylated small subunit of molybdopterin synthase + diphosphate(3-) <=> a small subunit of molybdopterin synthase + ATP | intracellular | 2.7.7.80 | - | -
MNXR63500_i | 2 a small subunit of molybdopterin synthase + molybdopterin(3-) <=> 2 a thiocarboxylated small subunit of molybdopterin synthase + precursor Z + H2O | intracellular | 2.8.1.12 | - | -
MNXR22178_i | a carboxy-adenylated small subunit of molybdopterin synthase + an [L-cysteine desulfurase]-S-sulfanyl-L-cysteine <=> a thiocarboxylated small subunit of molybdopterin synthase + AMP + an L-cysteine desulfurase | intracellular | 2.8.1.11 | - | -
MNXR22265_i | AMP + an L-cysteine desulfurase + a thiocarboxy-adenylated-[ThiS-Protein] <=> an [L-cysteine desulfurase]-S-sulfanyl-L-cysteine + a carboxy-adenylated-[ThiS sulfur-carrier protein] | intracellular | - | - | -
MNXR24160_i | L-cysteine zwitterion + an L-cysteine desulfurase <=> L-alanine zwitterion + an [L-cysteine desulfurase]-S-sulfanyl-L-cysteine | intracellular | 2.8.1.7 | - | -
MNXR49832_i | L-cysteine zwitterion + a [ThiI sulfur-carrier protein]-L-cysteine <=> a [ThiI sulfur-carrier protein]-S-sulfanylcysteine + L-alanine zwitterion | intracellular | 2.8.1.7 | - | -
MNXR24016_i | a ThiI sulfur-carrier protein + AMP + a thiocarboxy-adenylated-[ThiS-Protein] <=> a [ThiI sulfur-carrier protein]-S-sulfanylcysteine + a carboxy-adenylated-[ThiS sulfur-carrier protein] | intracellular | - | - | -
MNXR63502_i | H(+) + ATP + molybdopterin(3-) <=> diphosphate(3-) + adenylyl-molybdopterin | intracellular | 2.7.7.75 | - | -
MNXR61222_i: adenylyl-molybdopterin:molybdate molybdate transferase (AMP-forming) | H(+) + molybdic acid + adenylyl-molybdopterin <=> 3 H(+) + AMP + H2O + MoO2-molybdopterin cofactor | intracellular | 2.10.1.1 | MetaCyc_GHA5_1678_MONOMER | -
MNXR63860_i | H(+) + MoO2-molybdopterin cofactor + GTP <=> diphosphate(3-) + Mo(VI)-molybdopterin guanine dinucleotide | intracellular | 2.7.7.77 | MetaCyc_GHA5_834_MONOMER or MetaCyc_GHA5_1745_MONOMER | -
MNXR20176_i | a biotinylated [BCCP monomer] + diphosphate(3-) + AMP <=> a [biotin-carboxyl-carrier protein monomer] + ATP + biotin | intracellular | 6.3.4.15 | MetaCyc_GHA5_1267_MONOMER | -
MNXR62640_i | 2 H(+) + 2-Methyl-4-amino-5-hydroxymethylpyrimidine diphosphate + 2-(2-carboxy-4-methylthiazol-5-yl)ethyl phosphate <=> diphosphate(3-) + CO(2) + thiamine(1+) monophosphate(2-) | intracellular | 2.5.1.3 | MetaCyc_GHA5_893_MONOMER or MetaCyc_GHA5_1236_MONOMER | -
MNXR64018_i | a cis-delta19-C38:1-[acp] + a malonyl-[acp] <=> a cis-delta21-3-oxo-C40:1-[acp] + CO(2) + holo-[acyl-carrier protein] | intracellular | 2.3.1.41 | - | -
MNXR64033_i | a cis-delta7-C26:1-[acp] + a malonyl-[acp] <=> a cis-delta9-3-oxo-C28:1-[acp] + CO(2) + holo-[acyl-carrier protein] | intracellular | 2.3.1.41 | - | -
MNXR62017_i | H(+) + holo-[acyl-carrier protein] + malonyl-CoA <=> CoA + a malonyl-[acp] | intracellular | 2.3.1.39 | MetaCyc_GHA5_1250_MONOMER | -
MNXR62231_i | 2-Hydroxymuconate semialdehyde + CO(2) <=> H(+) + H(+) + 2-hydroxy-5-carboxymuconate-6-semialdehyde | intracellular | - | - | -
MNXR21085_i | H(+) + 2-hydroxy-5-carboxymuconate-6-semialdehyde <=> 3,4-dihydroxybenzoate + dioxygen | intracellular | - | - | -
MNXR21517_i: R09996 | dioxygen + dinitrogen <=> 2 nitric oxide | intracellular | - | - | -
MNXR22275_i | H2O + 2 an oxidized pseudoazurin + dinitrogen oxide <=> 2 H(+) + a reduced pseudoazurin + 2 nitric oxide | intracellular | 1.7.9.- | MetaCyc_GHA5_1843_MONOMER or MetaCyc_GHA5_1844_MONOMER | -
MNXR62050_i | H2O + 2 ferricytochrome c + dinitrogen oxide <=> 2 H(+) + 2 a reduced c-type cytochrome + 2 nitric oxide | intracellular | 1.7.2.5 | MetaCyc_GHA5_1843_MONOMER or MetaCyc_GHA5_1844_MONOMER | -
MNXR62051_i | H2O + nitric oxide + ferricytochrome c <=> 2 H(+) + nitrite + a reduced c-type cytochrome | intracellular | 1.7.2.1 | MetaCyc_GHA5_1841_MONOMER or MetaCyc_GHA5_1842_MONOMER | -
MNXR63084_i | a reduced c-type cytochrome + an oxidized cytochrome c554 <=> a reduced cytochrome c554 + ferricytochrome c | intracellular | - | - | -
MNXR61915_i | 2 H2O + 2 ferricytochrome c <=> 2 a reduced c-type cytochrome + hydrogen peroxide | intracellular | 1.11.1.5 | MetaCyc_GHA5_147_MONOMER or MetaCyc_GHA5_575_MONOMER or MetaCyc_GHA5_1174_MONOMER or MetaCyc_GHA5_1683_MONOMER | -
MNXR61914_i | 2 H2O + 4 ferricytochrome c <=> 4 a reduced c-type cytochrome + dioxygen | intracellular | 1.9.3.1 | MetaCyc_GHA5_1660_MONOMER or MetaCyc_GHA5_1661_MONOMER or MetaCyc_GHA5_1662_MONOMER or MetaCyc_GHA5_1663_MONOMER | -
MNXR62554_i | H2O + 2 ferricytochrome c + dinitrogen <=> 2 H(+) + 2 a reduced c-type cytochrome + dinitrogen oxide | intracellular | 1.7.2.4 | MetaCyc_GHA5_1837_MONOMER | -
MNXR63083_i | 3 H(+) + a reduced c-type cytochrome + nitric oxide <=> ferricytochrome c + hydroxylamine | intracellular | 1.7.2.- | - | -
MNXR61976_i | H2O + 2 ferricytochrome c + hydroxylamine <=> 5 H(+) + nitrite + 2 a reduced c-type cytochrome | intracellular | 1.7.2.- | - | -
MNXR22557_i | pyruvate + hydroxylamine <=> H2O + pyruvate oxime | intracellular | - | - | -
MNXR14788_i: (S)-2-Hydroxy-acid:oxygen 2-oxidoreductase | hydrogen peroxide + a 2-oxocarboxylate <=> a (2S)-2-hydroxycarboxylate + dioxygen | intracellular | 1.1.3.15 | MetaCyc_GHA5_361_MONOMER | -
MNXR22215_i | 2 Fe(2+) + 2 dioxygen <=> 2 Fe(3+) + 2 superoxide | intracellular | - | - | -
MNXR62621_i | H(+) + Fe(2+) + hydrogen peroxide <=> Fe(3+) + H2O + hydroxyl | intracellular | - | - | -
MNXR62372_i | H(+) + 8-oxo-dGTP <=> dGTP(3-) + hydroxyl | intracellular | - | - | -
MNXR62371_i | H(+) + 8-oxo-GTP <=> GTP + hydroxyl | intracellular | - | - | -
MNXR22886_i | H(+) + 3-methyl-2-oxobutanoate <=> CO(2) + isobutyraldehyde | intracellular | 4.1.1.72 | MetaCyc_GHA5_847_MONOMER | -
MNXR731_i: R03758 | 2 H(+) + L-2-amino-3-oxobutanoate <=> ammonioacetone + CO(2) | intracellular | 1.1.1.103 | - | -
MNXR61836_i | H(+) + glycine + succinyl-CoA <=> CoA + CO(2) + 5-aminolevulinate | intracellular | 2.3.1.37 | MetaCyc_GHA5_1568_MONOMER | -
MNXR63219_i | H(+) + a 2(R)-hydroperoxy fatty acid <=> CO(2) + H2O + fatty aldehyde | intracellular | - | - | -
MNXR5047_i | H2O + thiamine(1+) monophosphate(2-) <=> thiamine(1+) + phosphate | intracellular | 3.1.3.2 | MetaCyc_GHA5_1362_MONOMER | -
MNXR57101_i | H(+) + AMP + Thiamine diphosphate <=> ATP + thiamine(1+) | intracellular | 2.7.6.2 | - | -
MNXR23950_i | H(+) + NADH(2-) + a trans oct-2-enoyl-[acp] <=> an octanoyl-[acp] + NAD(+) | intracellular | 1.3.1.9 | - | -
MNXR21032_i | H(+) + NADH(2-) + (5-hydroxyindol-3-yl)acetaldehyde <=> NAD(+) + 5-hydroxytryptophol | intracellular | 1.1.1.1 | MetaCyc_GHA5_1804_MONOMER | -
MNXR22349_i | NADH(2-) + H2O <=> (6R)-6beta-hydroxy-1,4,5,6-tetrahydronicotinamide adenine dinucleotide | intracellular | - | - | -
MNXR22348_i | NADH(2-) + H2O <=> (6S)-6beta-hydroxy-1,4,5,6-tetrahydronicotinamide adenine dinucleotide | intracellular | - | - | -
MNXR49865_i | glycerone phosphate + an electron-transfer-related quinol <=> an electron-transfer-related quinone + sn-glycerol 3-phosphate(2-) | intracellular | 1.1.5.3 | MetaCyc_GHA5_387_MONOMER | -
RXN-13805 | hexadecanedioyl-CoA: C37H60N7O19P3S + sn-glycerol 3-phosphate(2-) <=> CoA + 1-C16:0-DCA-2-LPA: C19H35O9P | intracellular | - | MetaCyc_GHA5_418_MONOMER or MetaCyc_GHA5_438_MONOMER | -
MNXR63856_i | sn-glycerol 1-phosphate(2-) + a diacylglycerol prolipoprotein <=> a prolipoprotein + sn-glycerol 3-phosphate(2-) | intracellular | - | MetaCyc_GHA5_390_MONOMER | -
MNXR61799_i | a prolipoprotein + H2O <=> a cleaved lipoprotein signal peptide + lipoprotein | intracellular | 3.4.23.36 | MetaCyc_GHA5_107_MONOMER | -
MNXR55516_i | Ubiquinone-8 + sn-glycerol 3-phosphate(2-) <=> ubiquinol-8 + glycerone phosphate | intracellular | 1.1.5.3, 1.1.99.5 | MetaCyc_GHA5_387_MONOMER | -
MNXR15376_i: O3-Acetyl-L-serine acetate-lyase (adding hydrogen sulfide) | 2 H(+) + acetate + L-selenocysteine zwitterion <=> H(+) + O-acetyl-L-serine zwitterion + hydrogen selenide | intracellular | 2.5.1.47 | MetaCyc_GHA5_1514_MONOMER | -
MNXR61487_i | a DNA containing 6-O-methylguanine + peptidyl-cysteine <=> DNA (without 6-O-methylguanine) + a protein-S-methyl-L-cysteine | intracellular | 2.1.1.63 | MetaCyc_GHA5_886_MONOMER | -
MNXR1632_i | H(+) + S-adenosyl-L-homocysteine + ubiquinol-8 <=> S-adenosyl-L-methionine + 3-demethylubiquinol-8 | intracellular | 2.1.1.64 | - | -
MNXR61903_i | S-adenosyl-L-methionine + peptidyl-glutamate <=> a protein-L-glutamate--O5-methyl-ester + S-adenosyl-L-homocysteine | intracellular | 2.1.1.80 | MetaCyc_GHA5_293_MONOMER or MetaCyc_GHA5_825_MONOMER or MetaCyc_GHA5_903_MONOMER or MetaCyc_GHA5_957_MONOMER | -
MNXR62022_i | methanol + peptidyl-glutamate <=> a protein-L-glutamate--O5-methyl-ester + H2O | intracellular | 3.1.1.61 | MetaCyc_GHA5_956_MONOMER or MetaCyc_GHA5_291_MONOMER | -
MNXR24845_i | S-adenosyl-L-homocysteine + N7-methylguanine46 in tRNA <=> guanine46 in tRNA + S-adenosyl-L-methionine | intracellular | 2.1.1.33 | MetaCyc_GHA5_791_MONOMER | -
MNXR710_i | H(+) + S-adenosyl-L-homocysteine + menaquinol-8 <=> S-adenosyl-L-methionine + 2-demethylmenaquinol-8 | intracellular | 2.1.1.163 | MetaCyc_GHA5_450_MONOMER | -
MNXR64212_i | H(+) + S-adenosyl-L-homocysteine + a tRNA containing 5-methyluridine54 <=> S-adenosyl-L-methionine + a tRNA uridine54 | intracellular | 2.1.1.35 | MetaCyc_GHA5_735_MONOMER | -
MNXR19359_i: R02961 | H(+) + DNA-6-Methyl-Amino-Purines + S-adenosyl-L-homocysteine <=> DNA-Adenines + S-adenosyl-L-methionine | intracellular | 2.1.1.72 | MetaCyc_GHA5_1755_MONOMER | -
MNXR59168_i: S-adenosyl-L-methionine:tRNA 5-methylaminomethyl-2-thiouridine methyltransferase | H(+) + S-adenosyl-L-homocysteine + tRNA containing 5-methylaminomethyl-2-thiouridylate <=> S-adenosyl-L-methionine + a tRNA containing 5-aminomethyl-2-thiouridine | intracellular | 2.1.1.61 | MetaCyc_GHA5_459_MONOMER | -
MNXR49698_i | S-adenosyl-L-homocysteine + a methylated methyl acceptor <=> S-adenosyl-L-methionine + a demethylated methyl acceptor | intracellular | 2.1.1.- | - | -
MNXR61742_i | protein polypeptide chain <=> a peptide | intracellular | 3.4.11.15, 3.4.11.20, 3.4.11.21, 3.4.11.3, 3.4.11.6, 3.4.18.1, 3.4.21.-, 3.4.21.1, 3.4.21.10, 3.4.21.100, 3.4.21.102, 3.4.21.103, 3.4.21.106, 3.4.21.107, 3.4.21.108, 3.4.21.109, 3.4.21.112, 3.4.21.117, 3.4.21.118, 3.4.21.12, 3.4.21.19, 3.4.21.2, 3.4.21.20, 3.4.21.25, 3.4.21.26, 3.4.21.3, 3.4.21.34, 3.4.21.35, 3.4.21.36, 3.4.21.37, 3.4.21.39, 3.4.21.4, 3.4.21.48, 3.4.21.49, 3.4.21.50, 3.4.21.53, 3.4.21.57, 3.4.21.59, 3.4.21.61, 3.4.21.62, 3.4.21.63, 3.4.21.64, 3.4.21.65, 3.4.21.66, 3.4.21.67, 3.4.21.70, 3.4.21.71, 3.4.21.76, 3.4.21.78, 3.4.21.79, 3.4.21.80, 3.4.21.81, 3.4.21.82, 3.4.21.90, 3.4.21.91, 3.4.21.92, 3.4.21.93, 3.4.21.94, 3.4.21.96, 3.4.21.97, 3.4.21.99, 3.4.22.1, 3.4.22.10, 3.4.22.15, 3.4.22.16, 3.4.22.2, 3.4.22.25, 3.4.22.27, 3.4.22.3, 3.4.22.30, 3.4.22.31, 3.4.22.32, 3.4.22.33, 3.4.22.34, 3.4.22.35, 3.4.22.37, 3.4.22.38, 3.4.22.39, 3.4.22.41, 3.4.22.42, 3.4.22.43, 3.4.22.44, 3.4.22.46, 3.4.22.47, 3.4.22.48, 3.4.22.50, 3.4.22.51, 3.4.22.52, 3.4.22.6, 3.4.22.67, 3.4.22.7, 3.4.22.8, 3.4.23.1, 3.4.23.12, 3.4.23.16, 3.4.23.18, 3.4.23.19, 3.4.23.2, 3.4.23.20, 3.4.23.21, 3.4.23.22, 3.4.23.23, 3.4.23.24, 3.4.23.25, 3.4.23.26, 3.4.23.28, 3.4.23.29, 3.4.23.3, 3.4.23.30, 3.4.23.31, 3.4.23.32, 3.4.23.34, 3.4.23.40, 3.4.23.41, 3.4.23.42, 3.4.23.44, 3.4.23.47, 3.4.23.49, 3.4.23.5, 3.4.24.1, 3.4.24.11, 3.4.24.12, 3.4.24.15, 3.4.24.17, 3.4.24.18, 3.4.24.20, 3.4.24.21, 3.4.24.22, 3.4.24.23, 3.4.24.24, 3.4.24.25, 3.4.24.26, 3.4.24.27, 3.4.24.28, 3.4.24.29, 3.4.24.30, 3.4.24.31, 3.4.24.33, 3.4.24.34, 3.4.24.35, 3.4.24.36, 3.4.24.37, 3.4.24.38, 3.4.24.39, 3.4.24.40, 3.4.24.41, 3.4.24.42, 3.4.24.43, 3.4.24.44, 3.4.24.45, 3.4.24.46, 3.4.24.47, 3.4.24.48, 3.4.24.49, 3.4.24.50, 3.4.24.51, 3.4.24.52, 3.4.24.53, 3.4.24.54, 3.4.24.6, 3.4.24.60, 3.4.24.61, 3.4.24.62, 3.4.24.63, 3.4.24.65, 3.4.24.66, 3.4.24.67, 3.4.24.69, 3.4.24.72, 3.4.24.73, 3.4.24.74, 3.4.24.78, 3.4.24.81, 3.4.24.83, 3.4.24.85, 3.4.25.1, 5.3.4.1 | MetaCyc_GHA5_1393_MONOMER or MetaCyc_GHA5_453_MONOMER or MetaCyc_GHA5_914_MONOMER or MetaCyc_GHA5_171_MONOMER or MetaCyc_GHA5_1039_MONOMER or MetaCyc_GHA5_1040_MONOMER | -